EMBL GEMs Dakarella massiliensis ND3: Galactose metabolism
Organism: Dakarella massiliensis ND3
3 reactions and 1 gene.
The model file names no subsystems; reactions are grouped by the subsystem or pathway that their identifiers have in BiGG, VMH, KEGG or MetaCyc, so a group may be only a fragment of its pathway.

- Alpha-D-Galactose 1-phosphate + H+ + UTP <=> Diphosphate + UDPgalactose in the cytosol. Galactose 1 phosphate uridylyltransferase (EC 2.7.7.64), encoded by WP_022444365.1.
- H2O + Tryptophanyl-beta-D-glucuronide => D-Glucuronate + H+ + L-Tryptophan in the cytosol. Beta-glucuronidase (tryptophanyl), no gene assigned.
- L-Tryptophan + UDP-D-glucuronate <=> UDP + Tryptophanyl-beta-D-glucuronide in the cytosol. Glucuronosyltransferase (tryptophanyl), no gene assigned.